Sterol Biosynthesis in Aerococcus christensenii CCUG28831
Subsystem of EMBL GEMs Aerococcus christensenii CCUG28831, a genome-scale metabolic model of Aerococcus christensenii CCUG28831. It holds 6 reactions and 3 genes.
The model file names no subsystems; reactions are grouped by the subsystem or pathway that their identifiers have in BiGG, VMH, KEGG or MetaCyc, so a group may be only a fragment of its pathway.

1. Mevalonate kinase  atp, EC 2.7.1.36
   ATP + R Mevalonate → ADP + H+ + R 5 Phosphomevalonate  (cytosol)
   Genes: mvk [WP_062121869_1]

2. Phosphomevalonate kinase, EC 2.7.4.2
   ATP + R 5 Phosphomevalonate → ADP + R 5 Diphosphomevalonate  (cytosol)
   Genes: WP_082632720.1

3. Diphosphomevalonate decarboxylase, EC 4.1.1.33
   ATP + R 5 Diphosphomevalonate → ADP + CO2 + Isopentenyl diphosphate + Phosphate  (cytosol)
   Genes: mvaD [WP_060777056_1]

4. Mevalonate kinase  ctp, EC 2.7.1.36
   CTP + R Mevalonate → CDP + H+ + R 5 Phosphomevalonate  (cytosol)
   Genes: mvk [WP_062121869_1]

5. Mevalonate kinase  gtp, EC 2.7.1.36
   GTP + R Mevalonate → GDP + H+ + R 5 Phosphomevalonate  (cytosol)
   Genes: mvk [WP_062121869_1]

6. Mevalonate kinase  utp, EC 2.7.1.36
   UTP + R Mevalonate → H+ + UDP + R 5 Phosphomevalonate  (cytosol)
   Genes: mvk [WP_062121869_1]